Cardiolipin Biosynthesis CL(i-14:0/a-13:0/i-22:0/i-13:0) (SMP0061126, PW062077)

Organism: Homo sapiens
Category: Metabolite Pathway / Disease

Reactions
1. NADH + Dihydroxyacetone phosphate + Hydrogen Ion => NAD + Glycerol 3-phosphate; catalysed by Glycerol-3-phosphate dehydrogenase [NAD(+)], cytoplasmic (GPD1)
2. Isotetradecanoyl-CoA + Glycerol 3-phosphate => Coenzyme A + LPA(i-14:0/0:0); catalysed by Glycerol-3-phosphate acyltransferase 1, mitochondrial (GPAM)
3. LPA(i-14:0/0:0) + Anteisotridecanoyl-CoA => Coenzyme A + PA(i-14:0/a-13:0); catalysed by 1-acyl-sn-glycerol-3-phosphate acyltransferase epsilon (AGPAT5)
4. Cytidine triphosphate + PA(i-14:0/a-13:0) => CDP-DG(i-14:0/a-13:0) + Pyrophosphate; catalysed by Phosphatidate cytidylyltransferase 2 (CDS2); EC 2.7.7.41
5. CDP-DG(i-14:0/a-13:0) + Glycerol 3-phosphate => Cytidine monophosphate + PGP(i-14:0/a-13:0); catalysed by CDP-diacylglycerol--glycerol-3-phosphate 3-phosphatidyltransferase, mitochondrial (PGS1); EC 2.7.8.5
6. Water + PGP(i-14:0/a-13:0) => PG(i-14:0/a-13:0) + Phosphate; catalysed by Phosphatidylglycerophosphatase and protein-tyrosine phosphatase 1 (PTPMT1)
7. CDP-DG(i-22:0/i-13:0) + PG(i-14:0/a-13:0) => Cytidine monophosphate + CL(i-14:0/a-13:0/i-22:0/i-13:0); catalysed by Cardiolipin synthase (CRLS1)

Linked pathways
Glycolysis via Dihydroxyacetone phosphate

Proteins
Phosphatidate cytidylyltransferase 2 (CDS2, O95674); Cardiolipin synthase (CRLS1, Q9UJA2); CDP-diacylglycerol--glycerol-3-phosphate 3-phosphatidyltransferase, mitochondrial (PGS1, Q32NB8); Glycerol-3-phosphate acyltransferase 1, mitochondrial (GPAM, Q9HCL2); Glycerol-3-phosphate dehydrogenase [NAD(+)], cytoplasmic (GPD1, P21695); Phosphatidylglycerophosphatase and protein-tyrosine phosphatase 1 (PTPMT1, Q8WUK0); 1-acyl-sn-glycerol-3-phosphate acyltransferase epsilon (AGPAT5, Q9NUQ2)

Metabolites
Anteisotridecanoyl-CoA; CDP-DG(i-14:0/a-13:0); CDP-DG(i-22:0/i-13:0); CL(i-14:0/a-13:0/i-22:0/i-13:0); Coenzyme A; Cytidine monophosphate; Cytidine triphosphate; Dihydroxyacetone phosphate; Glycerol 3-phosphate; Hydrogen Ion; Isotetradecanoyl-CoA; LPA(i-14:0/0:0); NAD; NADH; PA(i-14:0/a-13:0); PG(i-14:0/a-13:0); PGP(i-14:0/a-13:0); Phosphate; Pyrophosphate; Water

Description
Cardiolipin (CL) is an important component of the inner mitochondrial membrane where it constitutes about 20% of the total lipid composition. It is essential for the optimal function of numerous enzymes that are involved in mitochondrial energy metabolism. (Wikipedia) Cardiolipin biosynthesis occurs mainly in the mitochondria, but there also exists an alternative synthesis route for CDP-diacylglycerol that takes place in the endoplasmic reticulum. This second route may supplement this pathway. All membrane-localized enzymes are coloured dark green in the image. First, dihydroxyacetone phosphate (or glycerone phosphate) from glycolysis is used by the cytosolic enzyme glycerol-3-phosphate dehydrogenase [NAD(+)] to synthesize sn-glycerol 3-phosphate. Second, the mitochondrial outer membrane enzyme glycerol-3-phosphate acyltransferase esterifies an acyl-group to the sn-1 position of sn-glycerol 3-phosphate to form 1-acyl-sn-glycerol 3-phosphate (lysophosphatidic acid or LPA). Third, the enzyme 1-acyl-sn-glycerol-3-phosphate acyltransferase converts LPA into phosphatidic acid (PA or 1,2-diacyl-sn-glycerol 3-phosphate) by esterifying an acyl-group to the sn-2 position of the glycerol backbone. PA is then transferred to the inner mitochondrial membrane to continue cardiolipin synthesis. Fourth, magnesium-dependent phosphatidate cytidylyltransferase catalyzes the conversion of PA into CDP-diacylglycerol. Fifth, CDP-diacylglycerol--glycerol-3-phosphate 3-phosphatidyltransferase synthesizes phosphatidylglycerophosphate (PGP). Sixth, phosphatidylglycerophosphatase and protein-tyrosine phosphatase dephosphorylates PGP to form phosphatidylglycerol (PG). Last, cardiolipin synthase catalyzes the synthesis of cardiolipin by transferring a phosphatidyl group from a second CDP-diacylglycerol to PG. It requires a divalent metal cation cofactor. Newly synthesized cardiolipins undergo remodeling, a process carried out by the enzyme tafazzin. A mutated tafazzin gene disrupts this post-synthetic remodeling and causes Barth syndrome (BTHS), an X-linked human disease (PMID: 16973164). BTHS patients seem to lack acyl specificity and consequently, many potential cardiolipin species can exist (PMID: 16226238).

References
PMID 16678169, PMID 21173190, PMID 22409430, PMID 18238778, PMID 16460752, PMID 24549054, PMID 7772607, PMID 14702039, PMID 17974005